Alanine, aspartate and glutamate metabolism in an organism or community that the file does not name
Subsystem of 1496.17319.PATRIC.KEGGprot.bhi (csbl/cdifficile_diet_interactions), a genome-scale metabolic model of an organism or community that the file does not name. It holds 19 reactions and 38 genes.
The model file names no subsystems; reactions are grouped by the subsystem or pathway that their identifiers have in BiGG, VMH, KEGG or MetaCyc, so a group may be only a fragment of its pathway.
Gene identifiers with a prefix, such as pdc:CDIF630_00615, appear to be sequence matches in KEGG and can belong to other species.

- 2-Oxosuccinamate + H2O <=> NH3 + Oxaloacetate in the cytosol. 2-Oxosuccinamate amidohydrolase (EC 3.5.1.-, 3.5.1.3), encoded by pdc:CDIF630_00615 or pdc:CDIF630_03000.
- 2-Oxoglutaramate + H2O <=> NH3 + 2-Oxoglutarate in the cytosol. 2-Oxoglutaramate amidohydrolase (EC 3.5.1.-, 3.5.1.111, 3.5.1.3), encoded by pdc:CDIF630_00615 or pdc:CDIF630_03000.
- H2O + NAD + L-Glutamate <=> NADH + NH3 + 2-Oxoglutarate + H+ in the cytosol. L-Glutamate:NAD+ oxidoreductase (deaminating) (EC 1.4.1.2, 1.4.1.3, 1.4.1.4), encoded by cdf:CD630_01790.
- NADP + 2 L-Glutamate <=> NADPH + 2-Oxoglutarate + L-Glutamine + H+ in the cytosol. GOGAT (EC 1.4.1.13), encoded by phx:KGNDJEFE_01414 or rev:HUE57_11660 or sva:SVA_2724 or fva:FV113G1_09890 or cdf:CD630_15370.
- H2O + NADP + L-Glutamate <=> NADPH + NH3 + 2-Oxoglutarate + H+ in the cytosol. Glutamate Dehydrogenase 2 (EC 1.4.1.3, 1.4.1.4), encoded by phx:KGNDJEFE_01414 or rev:HUE57_11660 or sva:SVA_2724 or fva:FV113G1_09890 or cdf:CD630_15370 or mbj:KQ51_01037.
- 2-Oxoglutarate + GABA <=> L-Glutamate + 4-Oxobutanoate in the cytosol. Gaba Transaminase (EC 2.6.1.19), encoded by cdf:CD630_21580.
- L-Glutamine + D-fructose-6-phosphate <=> L-Glutamate + D-Glucosamine phosphate in the cytosol. Glucosamine--Fructose-6-Phosphate Aminotransferase (Isomerizing) (EC 2.6.1.16), encoded by bprl:CL2_10100 or mas:Mahau_0167 or cdc:CD196_0132.
- ATP + NH3 + L-Glutamate => ADP + Phosphate + L-Glutamine + H+ in the cytosol. Glutamate-Ammonia Ligase (EC 6.3.1.2), encoded by cdf:CD630_13430.
- L-Glutamine + H2O => NH3 + L-Glutamate in the cytosol. GLUN (EC 3.5.1.2, 3.5.1.38, 6.3.5.4), encoded by cdf:CD630_05580 or cdf:CD630_35890 or cdf:CD630_35880 or cdc:CD196_3382 or cdf:CD630_35910 or haxi:HAALTHF_04080n or hht:F506_08165.
- H2O + ATP + L-Aspartate + L-Glutamine => PPi + AMP + L-Glutamate + 2 H+ + L-Asparagine in the cytosol. AS (EC 6.3.5.4), encoded by cdc:CD196_0376 or cdf:CD630_16320.
- L-Asparagine + H2O => NH3 + L-Aspartate in the cytosol. ASNN (EC 3.5.1.1, 3.5.1.38), encoded by lec:LGMK_02530 or cdf:CD630_25160 or oan:Oant_0630 or hht:F506_08165.
- L-Aspartate <=> D-Aspartate in the cytosol. Aspartate Racemase (EC 5.1.1.13), encoded by cdc:CD196_1898 or cdf:CD630_22540.
- L-Aspartate <=> NH3 + Fumarate in the cytosol. L-Aspartate ammonia-lyase (EC 3.5.1.38, 4.3.1.1), encoded by slr:L21SP2_1966 or nev:NTE_00759 or caby:Cabys_2095.
- L-Argininosuccinate <=> L-Arginine + Fumarate in the cytosol. 2-(Nomega-L-arginino)succinate arginine-lyase (fumarate-forming) (EC 4.3.2.1), encoded by cdf:CD630_25000.
- H2O + O2 + L-Aspartate => Oxaloacetate + NH3 + H2O2 in the cytosol. L-ASPARTATE-OXIDASE-RXN (EC 1.4.3.16, 1.4.3.2), encoded by cdf:CD630_23710.
- ATP + NH3 + L-Aspartate => PPi + AMP + 2 H+ + L-Asparagine in the cytosol. L-Aspartate:ammonia ligase (AMP-forming) (EC 6.3.1.1, 6.3.5.4), encoded by cdf:CD630_26950.
- ATP + L-Aspartate + Citrulline => PPi + AMP + 2 H+ + L-Argininosuccinate in the cytosol. ARGSS (EC 6.3.4.5), encoded by cdf:CD630_17850.
- L-Aspartate + H+ => CO2 + L-Alanine in the cytosol. L-Aspartate 4-Carboxy-Lyase (L-Alanine-Forming) (EC 4.1.1.12), encoded by dor:Desor_4048.
- L-Alanine + Glyoxalate <=> Pyruvate + Glycine in the cytosol. Alanine--Glyoxylate Aminotransferase (EC 2.6.1.44), encoded by cex:CSE_12940 or pcl:Pcal_1612.

Genes: cdc:CD196_1898, cdf:CD630_22540, cdf:CD630_25000, cdf:CD630_05580, cdf:CD630_35890, cdf:CD630_35880, cdc:CD196_3382, cdf:CD630_35910, haxi:HAALTHF_04080n, hht:F506_08165, slr:L21SP2_1966, nev:NTE_00759, caby:Cabys_2095, cdf:CD630_23710, bprl:CL2_10100, mas:Mahau_0167, cdc:CD196_0132, cdf:CD630_01790, phx:KGNDJEFE_01414, rev:HUE57_11660, sva:SVA_2724, fva:FV113G1_09890, cdf:CD630_15370, mbj:KQ51_01037, lec:LGMK_02530, cdf:CD630_25160, oan:Oant_0630, cdf:CD630_26950, cdf:CD630_17850, pdc:CDIF630_00615, pdc:CDIF630_03000, cex:CSE_12940, pcl:Pcal_1612, cdf:CD630_13430, cdc:CD196_0376, cdf:CD630_16320, dor:Desor_4048, cdf:CD630_21580